49319.0 (lanl/friendlyNets): Lipopolysaccharide biosynthesis
Organism: Rubrobacter xylanophilus
6 reactions and 4 genes.
The model file names no subsystems; reactions are grouped by the subsystem or pathway that their identifiers have in BiGG, VMH, KEGG or MetaCyc, so a group may be only a fragment of its pathway.

- Sedoheptulose7-phosphate <-> D-Glycero-D-manno-heptose7-phosphate in the cytosol. D-glycero-beta-D-manno-heptose-7-phosphate aldose-ketose-isomerase (EC 5.3.1.28), encoded by WP_143529123.1.
- D-Glycero-D-manno-heptose7-phosphate + ATP -> D-Glycero-D-manno-heptose1-7-bisphosphate + ADP + H+ in the cytosol. ATP:D-glycero-beta-D-manno-heptose 7-phosphate 1-phosphotransferase (EC 2.7.1.167), encoded by WP_143529122.1 or WP_143529122.1.
- H2O + D-Glycero-D-manno-heptose1-7-bisphosphate -> D-Glycero-D-manno-heptose1-phosphate + Phosphate in the cytosol. D-glycero-beta-D-manno-heptose 1,7-bisphosphate 7-phosphohydrolase (EC 3.1.3.82), encoded by WP_143529127.1.
- ATP + D-Glycero-D-manno-heptose1-phosphate -> ADP-D-glycero-D-manno-heptose + PPi in the cytosol. ATP:D-glycero-beta-D-manno-heptose 1-phosphate adenylyltransferase (EC 2.7.7.70), encoded by WP_143529122.1 or WP_143529122.1.
- UDP-N-acetylglucosamine + H+ + HMA -> UDP-3-O-(beta-hydroxymyristoyl)-N-acetylglucosamine + ACP in the cytosol. (R)-3-Hydroxytetradecanoly-[acyl-carrier-protein]:UDP-N-acetyl-glucosamine 3-O-(3-hydroxytetradecanoyl)transferase (EC 2.3.1.129), encoded by WP_011564362.1.
- Sedoheptulose7-phosphate <-> (5R)-5-[(1R)-1-hydroxy-2-(phosphonatooxy)ethyl]-alpha-D-lyxopyranose in the cytosol. D-glycero-alpha-D-manno-heptose 7-phosphate aldose-ketose-isomerase (EC 5.3.1.28), encoded by WP_143529123.1.

Genes: WP_143529122.1, WP_143529127.1, WP_143529123.1, WP_011564362.1